Path2Models BMID000000140551: Carbon fixation in photosynthetic organisms
Organism: Thermus scotoductus (strain ATCC 700910 / SA-01)
21 reactions and 34 genes.
The model assigns no subsystems; reactions are grouped by the KEGG pathway of their KEGG reaction, so a group may be only a fragment of its pathway. Arrows are two-way because the pipeline did not curate directions.

1. D-fructose-1,6-bisphosphate D-glyceraldehyde-3-phosphate-lyase (glycerone-phosphate-forming) (MNXR2184_i), EC 4.1.2.13
   D-fructofuranose 1,6-bisphosphate(4-) <-> D-glyceraldehyde 3-phosphate + glycerone phosphate  (intracellular)
   Genes: TSC_c11920 or TSC_c19960 or MetaCyc_GCD4_1993_MONOMER

2. D-glyceraldehyde-3-phosphate:NAD+ oxidoreductase (phosphorylating) (MNXR2549_i), EC 1.2.1.12, 1.2.1.13, 1.2.1.59
   H(+) + NADH(2-) + 3-phosphonato-D-glyceroyl phosphate(4-) <-> D-glyceraldehyde 3-phosphate + NAD(+) + phosphate  (intracellular)
   Genes: TSC_c13620 or MetaCyc_GCD4_1359_MONOMER

3. D-glyceraldehyde-3-phosphate aldose-ketose-isomerase (MNXR5115_i), EC 5.3.1.1
   glycerone phosphate <-> D-glyceraldehyde 3-phosphate  (intracellular)
   Genes: TSC_c13600 or MetaCyc_GCD4_1357_MONOMER

4. Sedoheptulose-7-phosphate:D-glyceraldehyde-3-phosphate glycolaldehyde transferase (MNXR56324_i), EC 2.2.1.1
   sedoheptulose 7-phosphate(2-) + D-glyceraldehyde 3-phosphate <-> D-xylulose 5-phosphate(2-) + D-ribose 5-phosphate  (intracellular)
   Genes: TSC_c19990 or MetaCyc_GCD4_1996_MONOMER

5. D-ribose-5-phosphate aldose-ketose-isomerase (MNXR55894_i), EC 5.3.1.20, 5.3.1.6
   D-ribulose 5-phosphate(2-) <-> D-ribose 5-phosphate  (intracellular)
   Genes: TSC_c17880 or MetaCyc_GCD4_1785_MONOMER

6. D-Ribulose-5-phosphate 3-epimerase (MNXR4653_i), EC 5.1.3.1
   D-xylulose 5-phosphate(2-) <-> D-ribulose 5-phosphate(2-)  (intracellular)
   Genes: TSC_c19970 or MetaCyc_GCD4_1994_MONOMER

7. ATP:D-ribulose-5-phosphate 1-phosphotransferase (MNXR8268_i), EC 2.7.1.19
   H(+) + D-ribulose 1,5-bisphosphate(4-) + ADP <-> D-ribulose 5-phosphate(2-) + ATP  (intracellular)
   Genes: TSC_c19980 or MetaCyc_GCD4_1995_MONOMER

8. D-Fructose 6-phosphate:D-glyceraldehyde-3-phosphate glycolaldehyde transferase (MNXR35646_i), EC 2.2.1.1
   D-xylulose 5-phosphate(2-) + D-erythrose 4-phosphate(2-) <-> D-glyceraldehyde 3-phosphate + beta-D-fructofuranose 6-phosphate(2-)  (intracellular)
   Genes: TSC_c19990 or MetaCyc_GCD4_1996_MONOMER

9. D-glyceraldehyde-3-phosphate:NADP+ oxidoreductase (phosphorylating) (MNXR2550_i), EC 1.2.1.13, 1.2.1.59
   H(+) + 3-phosphonato-D-glyceroyl phosphate(4-) + NADPH <-> NADP(+) + D-glyceraldehyde 3-phosphate + phosphate  (intracellular)
   Genes: TSC_c13620

10. (S)-malate:NADP+ oxidoreductase (MNXR3468_i), EC 1.1.1.299, 1.1.1.82
   H(+) + oxaloacetate + NADPH <-> NADP(+) + (S)-malate  (intracellular)
   Genes: TSC_c07070

11. (S)-malate:NAD+ oxidoreductase (MNXR3464_i), EC 1.1.1.299, 1.1.1.37, 1.1.1.38
   H(+) + NADH(2-) + oxaloacetate <-> NAD(+) + (S)-malate  (intracellular)
   Genes: TSC_c07070 or MetaCyc_GCD4_706_MONOMER

12. (S)-malate:NAD+ oxidoreductase (decarboxylating) (MNXR3470_i), EC 1.1.1.38, 1.1.1.39, 1.1.1.40, 4.1.1.3
   NAD(+) + (S)-malate <-> NADH(2-) + CO(2) + pyruvate  (intracellular)
   Genes: TSC_c06850 or MetaCyc_GCD4_684_MONOMER

13. ATP:oxaloacetate carboxy-lyase (transphosphorylating;phosphoenolpyruvate-forming) (MNXR4383_i), EC 4.1.1.49
   CO(2) + ADP + phosphoenolpyruvate <-> ATP + oxaloacetate  (intracellular)
   Genes: TSC_c00900 or TSC_c13950 or MetaCyc_GCD4_90_MONOMER

14. L-Aspartate:2-oxoglutarate aminotransferase (MNXR32641_i), EC 2.6.1.1
   oxaloacetate + L-glutamate <-> 2-oxoglutarate + L-aspartate(1-)  (intracellular)
   Genes: TSC_c24520 or MetaCyc_GCD4_2449_MONOMER

15. L-Alanine:2-oxoglutarate aminotransferase (MNXR32635_i), EC 2.6.1.2
   pyruvate + L-glutamate <-> 2-oxoglutarate + L-alanine zwitterion  (intracellular)
   Genes: TSC_c03320 or TSC_c22560 or TSC_c23050 or TSC_c24520

16. phosphate:oxaloacetate carboxy-lyase (adding phosphate;phosphoenolpyruvate-forming) (MNXR4381_i), EC 4.1.1.31
   H(+) + oxaloacetate + phosphate <-> CO(2) + H2O + phosphoenolpyruvate  (intracellular)
   Genes: TSC_c13950 or TSC_c00900

17. (S)-Malate:NADP+ oxidoreductase(oxaloacetate-decarboxylating) (MNXR3471_i), EC 1.1.1.38, 1.1.1.39, 1.1.1.40, 4.1.1.3
   CO(2) + pyruvate + NADPH <-> NADP(+) + (S)-malate  (intracellular)
   Genes: MetaCyc_GCD4_684_MONOMER

18. ATP:pyruvate,phosphate phosphotransferase (MNXR4389_i), EC 2.7.9.1
   pyruvate + ATP + phosphate <-> H(+) + diphosphate(3-) + AMP + phosphoenolpyruvate  (intracellular)
   Genes: TSC_c10590 or MetaCyc_GCD4_1058_MONOMER

19. D-Fructose-1,6-bisphosphate 1-phosphohydrolase (MNXR39683_i), EC 3.1.3.11
   H2O + D-fructofuranose 1,6-bisphosphate(4-) <-> beta-D-fructofuranose 6-phosphate(2-) + phosphate  (intracellular)
   Genes: TSC_c11920 or TSC_c18750 or TSC_c24940 or MetaCyc_GCD4_1872_MONOMER

20. Sedoheptulose 1,7-bisphosphate D-glyceraldehyde-3-phosphate-lyase (MNXR2186_i), EC 4.1.2.-, 4.1.2.13
   D-erythrose 4-phosphate(2-) + glycerone phosphate <-> sedoheptulose 1,7-bisphosphate(4-)  (intracellular)
   Genes: TSC_c11920 or TSC_c19960

21. ATP:3-phospho-D-glycerate 1-phosphotransferase (MNXR4189_i), EC 2.7.2.3
   3-phosphonato-D-glyceroyl phosphate(4-) + ADP <-> 3-phospho-D-glycerate + ATP  (intracellular)
   Genes: TSC_c13610 or MetaCyc_GCD4_1358_MONOMER

Genes: TSC_c11920, TSC_c19960, MetaCyc_GCD4_1993_MONOMER, TSC_c13620, MetaCyc_GCD4_1359_MONOMER, TSC_c13600, MetaCyc_GCD4_1357_MONOMER, TSC_c18750, TSC_c24940, MetaCyc_GCD4_1872_MONOMER, TSC_c13610, MetaCyc_GCD4_1358_MONOMER, TSC_c00900, TSC_c13950, MetaCyc_GCD4_90_MONOMER, TSC_c07070, MetaCyc_GCD4_706_MONOMER, TSC_c19990, MetaCyc_GCD4_1996_MONOMER, TSC_c17880, MetaCyc_GCD4_1785_MONOMER, TSC_c19970, MetaCyc_GCD4_1994_MONOMER, TSC_c24520, MetaCyc_GCD4_2449_MONOMER, TSC_c10590, MetaCyc_GCD4_1058_MONOMER, TSC_c06850, MetaCyc_GCD4_684_MONOMER, TSC_c19980, MetaCyc_GCD4_1995_MONOMER, TSC_c03320, TSC_c22560, TSC_c23050